Terpenoid Biosynthesis in Synechococcus elongatus PCC 7942 = FACHB-805
Subsystem of synechococcus_standard (Robaina/cgem_galapagos), a genome-scale metabolic model of Synechococcus elongatus PCC 7942 = FACHB-805. It holds 3 reactions and 1 gene.
The model file names no subsystems; reactions are grouped by the subsystem or pathway that their identifiers have in BiGG, VMH, KEGG or MetaCyc, so a group may be only a fragment of its pathway.

reaction | equation | compartment | EC | gene rule | PMID
GGDPR: Geranylgeranyl diphosphate reductase | Geranylgeranyl diphosphate + 3 H+ + 3 NADPH -> 3 NADP+ + Phytyl diphosphate | cytosol | 1.3.1.83 | None | -
MECDPDHf: 2-C-methyl-D-erythritol 2,4 cyclodiphosphate dehydratase (ferredoxin utilizing) | 2-C-Methyl-D-erythritol 2,4-cyclodiphosphate + 2 Reduced ferredoxin + H+ -> 2 Oxidized ferredoxin + 1-Hydroxy-2-methyl-2-butenyl 4-diphosphate + H2O | cytosol | - | None | -
NPDPS: Nonaprenyl-diphosphate synthase (gyeranyl-diphosphate specific) | Geranyl diphosphate + 7 Isopentenyl diphosphate -> all-trans-Nonaprenyl diphosphate + 7 Diphosphate | cytosol | - | None | -